One subsystem of AGORA2 Escherichia coli p0305293 14, a genome-scale metabolic model of Escherichia coli p0305293 14, version 2.01: 27 reactions and 29 genes.

1. 3-hydroxycinnamate hydroxylase, EC 1.14.13.-
   3-hydroxycinnamic acid + H+ + NADH + O2 → 2,3-dihydroxicinnamic acid + H2O + NAD+  (cytosol)
   Genes: ECP030529314_RS03675
   MetaNetX MNXR156

2. 3-(3-hydroxy-phenyl)propionate hydroxylase, EC 1.14.13.-
   3-(3-hydroxy-phenyl)propionate + H+ + NADH + O2 → 3-(2,3-Dihydroxyphenyl)propanoate + H2O + NAD+  (cytosol)
   Genes: ECP030529314_RS03675
   MetaNetX MNXR162

3. Cinnamate dioxygenase, EC 1.14.12.19, 1.14.12.-
   trans-Cinnamate + H+ + NADH + O2 → cis-3-(3-carboxyethenyl)-3,5-cyclohexadiene-1,2-diol + NAD+  (cytosol)
   Genes: ECP030529314_RS16185 or ECP030529314_RS16190
   MetaNetX MNXR1169

4. 2,3-dihydroxycinnamate dehydrogenase, EC 1.3.1.87
   cis-3-(3-carboxyethenyl)-3,5-cyclohexadiene-1,2-diol + NAD+ → 2,3-dihydroxicinnamic acid + H+ + NADH  (cytosol)
   Genes: ECP030529314_RS16200
   MetaNetX MNXR1546

5. 3-deoxy-D-arabino-heptulosonate 7-phosphate synthetase, EC 4.1.2.15
   D-Erythrose 4-phosphate + H2O + Phosphoenolpyruvate → 2-Dehydro-3-deoxy-D-arabino-heptonate 7-phosphate + phosphate  (cytosol)
   Genes: (ECP030529314_RS05710 or ECP030529314_RS11410 or ECP030529314_RS16535) and unknown genes
   MetaNetX MNXR1486

6. 3-dehydroquinate synthase, EC 4.2.3.4
   2-Dehydro-3-deoxy-D-arabino-heptonate 7-phosphate → 3-Dehydroquinate + phosphate  (cytosol)
   Genes: ECP030529314_RS20855
   MetaNetX MNXR1594

7. 3-dehydroquinate dehydratase, irreversible, EC 4.2.1.10
   3-Dehydroquinate → 3-Dehydroshikimate + H2O  (cytosol)
   Genes: ECP030529314_RS11345
   MetaNetX MNXR55233

8. shikimate dehydrogenase, EC 1.1.1.25
   3-Dehydroshikimate + H+ + NADPH ⇌ NADP+ + Shikimate  (cytosol)
   Genes: ECP030529314_RS20570 or ECP030529314_RS11340
   MetaNetX MNXR55917

9. shikimate kinase, EC 2.7.1.71
   ATP + Shikimate → ADP + H+ + Shikimate 5-phosphate  (cytosol)
   Genes: 1125646.3.4095_1.peg
   MetaNetX MNXR4842

10. 3-phosphoshikimate 1-carboxyvinyltransferase, EC 2.5.1.19
   Phosphoenolpyruvate + Shikimate 5-phosphate ⇌ 5-O-(1-Carboxyvinyl)-3-phosphoshikimate + phosphate  (cytosol)
   Genes: 1125646.3.1313_6.peg
   MetaNetX MNXR4464

11. chorismate synthase, EC 4.2.3.5
   5-O-(1-Carboxyvinyl)-3-phosphoshikimate → chorismate + phosphate  (cytosol)
   Genes: 1125646.3.2977_9.peg
   MetaNetX MNXR1160

12. chorismate mutase, EC 5.4.99.5
   chorismate → Prephenate  (cytosol)
   Genes: 1125646.3.3231_10_13.peg or 1125646.3.3232_10_13.peg or 1125646.3.3233_10_23.peg
   MetaNetX MNXR1159

13. L-arogenate:2-oxoglutarate aminotransferase, EC 2.6.1.57
   L-Arogenate + Oxaloacetate ⇌ L-aspartate + Prephenate  (cytosol)
   Genes: 1125646.3.1334_21.peg or 1125646.3.2549_20.peg or 1125646.3.4747_16.peg or 1125646.3.5109_21.peg
   MetaNetX MNXR8691

14. prephenate dehydratase, EC 4.2.1.51
   H+ + Prephenate → CO2 + H2O + keto-phenylpyruvate  (cytosol)
   Genes: 1125646.3.3231_10_13.peg or 1125646.3.3232_10_13.peg
   MetaNetX MNXR4404

15. Phenylalanine Transaminase, EC 2.6.1.1, 2.6.1.42, 2.6.1.5, 2.6.1.57, 2.6.1.58, 2.6.1.9
   2-Oxoglutarate + L-phenylalanine ⇌ L-glutamate + keto-phenylpyruvate  (cytosol)
   Genes: 1125646.3.1334_21.peg or 1125646.3.2549_20.peg or 1125646.3.4747_16.peg or 1125646.3.5109_21.peg
   Rhea 25155; KEGG R00694; MetaNetX MNXR102631

16. Phenylpyruvate:Oxygen Oxidoreductase (Hydroxylating, Decarboxylating), EC 1.13.11.27
   O2 + keto-phenylpyruvate → 2-Hydroxyphenylacetate + CO2  (cytosol)
   Genes: ECP030529314_RS24945
   Rhea 31110; KEGG R01372; MetaNetX MNXR103126

17. 2-hydroxy-6-ketonona-2,4-dienedioic acid hydrolase, EC 3.7.1.-
   H2O + 2-Hydroxy-6-oxonona-2,4-diene-1,9-dioate → H+ + 2-Oxopent-4-enoate + Succinate  (cytosol)
   Genes: ECP030529314_RS03685
   MetaNetX MNXR71753

18. 2-oxopent-4-enoate hydratase, EC 4.2.1.80
   H2O + 2-Oxopent-4-enoate → 4-Hydroxy-2-oxopentanoate  (cytosol)
   Genes: ECP030529314_RS03690
   MetaNetX MNXR69594

19. 4-hydroxy-2-oxopentanoate aldolase, EC 4.1.3.39
   4-Hydroxy-2-oxopentanoate → Acetaldehyde + Pyruvate  (cytosol)
   Genes: ECP030529314_RS03700
   MetaNetX MNXR2997

20. 2-hydroxy-6-ketononotrienedioate hydrolase, EC 3.7.1.14
   H2O + 2-hydroxy-6-ketononatrienedioate → Fumarate + H+ + 2-Oxopent-4-enoate  (cytosol)
   Genes: ECP030529314_RS03685
   MetaNetX MNXR79300

21. Melilotate 3-monooxygenase, EC 1.14.13.4
   H+ + Melilotate + NADH + O2 → 3-(2,3-Dihydroxyphenyl)propanoate + H2O + NAD+  (cytosol)
   Genes: ECP030529314_RS03675
   MetaNetX MNXR7422

22. Phenylpropanoate Dioxygenase, EC 1.14.12.19
   H+ + NADH + O2 + Phenylpropanoate → cis-3-(3-carboxyethyl)-3,5-cyclohexadiene-1,2-diol + NAD+  (cytosol)
   Genes: ECP030529314_RS16185 or ECP030529314_RS16190 or (ECP030529314_RS16195 and ECP030529314_RS16205)
   MetaNetX MNXR4410

23. 2,3-dihydroxyphenylpropionate dehydrogenase, EC 1.3.1.87
   cis-3-(3-carboxyethyl)-3,5-cyclohexadiene-1,2-diol + NAD+ → 3-(2,3-Dihydroxyphenyl)propanoate + H+ + NADH  (cytosol)
   Genes: ECP030529314_RS16200
   MetaNetX MNXR1582

24. Phenylacetaldehyde:NAD+ Oxidoreductase Phenylalanine Metabolism Styrene Degradation, EC 1.2.1.5
   H2O + NAD+ + phenylacetaldehyde → 2 H+ + NADH + phenylacetate  (cytosol)
   Genes: ECP030529314_RS09505
   MetaNetX MNXR652

25. Phenylacetate Coenzyme A Ligase, EC 6.2.1.30
   ATP + CoA + phenylacetate → AMP + phenylacetyl-CoA(4-) + Diphosphate  (cytosol)
   Genes: ECP030529314_RS09570
   Rhea 20959; KEGG R02539; MetaNetX MNXR102315

26. predicted multicomponent oxygenase/reductase subunit for phenylacetic acid degradation, EC 1.14.13.149
   H2O + O2 + phenylacetyl-CoA(4-) → cis-dihydrodiol derivative of phenylacetyl-CoA  (cytosol)

27. Beta-ketoadipyl-CoA thiolase, EC 2.3.1.16
   CoA + cis-dihydrodiol derivative of phenylacetyl-CoA + H2O → Acetyl-CoA + 3-hydroxyadipyl-CoA  (cytosol)

Genes: ECP030529314_RS03675, 1125646.3.3231_10_13.peg, 1125646.3.3232_10_13.peg, 1125646.3.3233_10_23.peg, 1125646.3.2977_9.peg, ECP030529314_RS16185, ECP030529314_RS16190, ECP030529314_RS05710, ECP030529314_RS11410, ECP030529314_RS16535, ECP030529314_RS16200, ECP030529314_RS20855, ECP030529314_RS11345, ECP030529314_RS03685, ECP030529314_RS03700, 1125646.3.1334_21.peg, 1125646.3.2549_20.peg, 1125646.3.4747_16.peg, 1125646.3.5109_21.peg, ECP030529314_RS03690, ECP030529314_RS09570, ECP030529314_RS24945, ECP030529314_RS16195, ECP030529314_RS16205, 1125646.3.1313_6.peg, ECP030529314_RS20570, ECP030529314_RS11340, 1125646.3.4095_1.peg, ECP030529314_RS09505

Subsystem: Phenylalanine metabolism